778_or_mb1_mdr_rdr_dp_mb2_lib_bz_fix (JorgeAEP/JorgeEspejel_MasterThesis): Glutamate metabolism
Organism: an organism or community that the file does not name
7 reactions and 14 genes.
The model file names no subsystems; reactions are grouped by the subsystem or pathway that their identifiers have in BiGG, VMH, KEGG or MetaCyc, so a group may be only a fragment of its pathway.

1. UDP N acetylglucosamine diphosphorylase (UDPACGLP), EC 2.7.7.23
   N-Acetyl-D-glucosamine 1-phosphate + H+ + UTP <=> Diphosphate + UDP-N-acetyl-D-galactosamine  (cytosol)
   Genes: CMBLPF_02038
   MetaNetX MNXR105047

2. Glutamine synthetase (GLNS), EC 6.3.1.2
   ATP + L-Glutamate + Ammonium => ADP + L-Glutamine + H+ + Phosphate  (cytosol)
   Genes: CMBLPF_00731 or CMBLPF_02051 or CMBLPF_02715 or CMBLPF_03718
   Rhea 16169, 16170; KEGG R00253; MetaNetX MNXR100024

3. Glutaminase (GLUN), EC 1.4.1.13, 1.4.7.1, 3.5.1.2, 3.5.1.38, 4.3.3.6, 6.3.4.2, 6.3.5.2, 6.3.5.4, 6.3.5.5
   L-Glutamine + H2O => L-Glutamate + Ammonium  (cytosol)
   Genes: CMBLPF_00363 or CMBLPF_02289 or CMBLPF_03553
   Rhea 15889, 15890; KEGG R00256; MetaNetX MNXR100030

4. Glutamate dehydrogenase  NAD (GLUDxi), EC 1.4.1.2, 1.4.1.3, 1.4.1.4
   L-Glutamate + H2O + Nicotinamide adenine dinucleotide <=> 2-Oxoglutarate + H+ + Nicotinamide adenine dinucleotide - reduced + Ammonium  (cytosol)
   Genes: CMBLPF_04190
   Rhea 15133, 15134; KEGG R00243; MetaNetX MNXR100085

5. Glutamate dehydrogenase (NADP) (GLUDy), EC 1.4.1.13, 1.4.1.3, 1.4.1.4
   L-Glutamate + H2O + Nicotinamide adenine dinucleotide phosphate <=> 2-Oxoglutarate + H+ + Nicotinamide adenine dinucleotide phosphate - reduced + Ammonium  (cytosol)
   Genes: CMBLPF_05983
   Rhea 11612, 11613; KEGG R00248; MetaNetX MNXR100086

6. Glutamate synthase  NADH2 (GLUSx), EC 1.4.1.14
   2-Oxoglutarate + L-Glutamine + H+ + Nicotinamide adenine dinucleotide - reduced => 2 L-Glutamate + Nicotinamide adenine dinucleotide  (cytosol)
   Genes: CMBLPF_03579 and CMBLPF_03580
   Rhea 13753, 13754; KEGG R00093; MetaNetX MNXR100289

7. Glutamate synthase (NADPH) (GLUSy), EC 1.4.1.13
   2-Oxoglutarate + L-Glutamine + H+ + Nicotinamide adenine dinucleotide phosphate - reduced => 2 L-Glutamate + Nicotinamide adenine dinucleotide phosphate  (cytosol)
   Genes: CMBLPF_02189 or CMBLPF_03580 or CMBLPF_03719 or (CMBLPF_03579 and CMBLPF_03580)
   Rhea 15501, 15502; KEGG R00114; MetaNetX MNXR100291

Genes: CMBLPF_00731, CMBLPF_02051, CMBLPF_02715, CMBLPF_03718, CMBLPF_04190, CMBLPF_05983, CMBLPF_00363, CMBLPF_02289, CMBLPF_03553, CMBLPF_03579, CMBLPF_03580, CMBLPF_02189, CMBLPF_03719, CMBLPF_02038